iCN718 strain model 470.3044: Pyrimidine metabolism (De novo)
Organism: Acinetobacter baumannii strain 470.3044
8 reactions and 7 genes.

1. Aspartate carbamoyltransferase, EC 2.1.3.2
   L-Aspartate + Carbamoyl phosphate <-> N-Carbamoyl-L-aspartate + H+ + Phosphate  (cytosol)
   Genes: ABAYE2578

2. DHR_1
   N-Carbamoyl-L-aspartate <-> (S)-Dihydroorotate + H2O + H+  (cytosol)
   Genes: ABAYE0128

3. Dihydoorotic acid dehydrogenase (quinone8)
   (S)-Dihydroorotate + Ubiquinone-8 -> Orotate C5H3N2O4 + Ubiquinol-8  (cytosol)
   Genes: ABAYE1278

4. Orotate phosphoribosyltransferase, EC 2.4.2.10
   Orotidine 5'-phosphate + Diphosphate <-> Orotate C5H3N2O4 + 5-Phospho-alpha-D-ribose 1-diphosphate  (cytosol)
   Genes: ABAYE0144

5. Dihydroorotic acid (menaquinone-8)
   (S)-Dihydroorotate + Menaquinone 8 -> Menaquinol 8 + Orotate C5H3N2O4  (cytosol)
   Genes: ABAYE1278

6. Orotidine-5'-phosphate decarboxylase, EC 4.1.1.23
   H+ + Orotidine 5'-phosphate -> CO2 + UMP C9H11N2O9P  (cytosol)
   Genes: ABAYE2058

7. Nucleoside-diphosphate kinase (ATP:UDP), EC 2.7.4.6
   ATP C10H12N5O13P3 + UDP C9H11N2O12P2 <-> ADP C10H12N5O10P2 + UTP C9H11N2O15P3  (cytosol)
   Genes: ABAYE3267

8. CTP synthase  NH3, EC 6.3.4.2
   ATP C10H12N5O13P3 + Ammonium + UTP C9H11N2O15P3 -> ADP C10H12N5O10P2 + CTP C9H12N3O14P3 + 2 H+ + Phosphate  (cytosol)
   Genes: pyrG [ABAYE1667]